One subsystem of Path2Models BMID000000142184, a genome-scale metabolic model of Pseudomonas putida HB3267: 3 reactions and 6 genes.
The model assigns no subsystems; reactions are grouped by the KEGG pathway of their KEGG reaction, so a group may be only a fragment of its pathway. Arrows are two-way because the pipeline did not curate directions.

reaction | equation | compartment | EC | gene rule | PMID
3-hydroxy-5-methylhex-4-enoyl-CoA:NAD+ oxidoreductase | H(+) + NADH(2-) + 5-methyl-3-oxo-4-hexenoyl-CoA <=> 3-hydroxy-5-methylhex-4-enoyl-CoA + NAD(+) | intracellular | 1.1.1.35 | B479_08300 | -
3-hydroxy-5-methylhex-4-enoyl-CoA hydro-lyase | H2O + (2E)-5-methylhexa-2,4-dienoyl-CoA <=> 3-hydroxy-5-methylhex-4-enoyl-CoA | intracellular | 4.2.1.-, 4.2.1.17 | B479_07185 or B479_08300 or B479_09035 or B479_13100 or B479_17090 | -
3-hydroxy-3-(4-methylpent-3-en-1-yl)glutaryl-CoA acetate-lyase (7-methyl-3-oxooct-6-enoyl-CoA-forming) | 4 H(+) + acetate + 7-methyl-3-oxooct-6-enoyl-CoA OK <=> 4 H(+) + 3-hydroxy-3-(4-methylpent-3-en-1-yl)glutaryl-CoA(5-) | intracellular | 4.1.3.26, 4.1.3.4 | B479_15080 | -

Genes: B479_08300, B479_07185, B479_09035, B479_13100, B479_17090, B479_15080

Subsystem: Geraniol degradation